Pyrimidine synthesis in Lactobacillus delbrueckii subsp. bulgaricus
Subsystem of Lactobacillus delbrueckii subsp. bulgaricus ATCC BAA-365 (opencobra/cobratoolbox), a genome-scale metabolic model of Lactobacillus delbrueckii subsp. bulgaricus. It holds 15 reactions and 28 genes.

reaction | equation | compartment | EC | gene rule | PMID
Carbamoyl-Phosphate Synthase (Glutamine-Hydrolysing) | 2 ATP + L-glutamine + H2O + Bicarbonate → 2 ADP + Carbamoyl phosphate + L-glutamate(1-) + 2 H+ + phosphate | cytosol | 6.3.5.5 | (321956.5.peg.842 and 321956.7.peg.1006 and 321956.7.peg.1007) or (321956.5.peg.1648 and 321956.5.peg.1649) or 321956.7.peg.421 or (321956.5.peg.809 and 321956.5.peg.810) or (321956.7.peg.950 and 321956.7.peg.951 and 321956.5.peg.842) | -
aspartate carbamoyltransferase | L-aspartate(1-) + Carbamoyl phosphate → N-Carbamoyl-L-aspartate + H+ + phosphate | cytosol | 2.1.3.2 | 321956.5.peg.1651 and 321956.7.peg.923 and 321956.7.peg.924 | -
Dihydroorotase | (S)-dihydroorotate + H2O ⇌ N-Carbamoyl-L-aspartate + H+ | cytosol | 3.5.2.3 | 321956.5.peg.1650 and 321956.7.peg.925 and 321956.7.peg.926 | -
CTP Synthase (Glutamine) | ATP + L-glutamine + H2O + UTP → ADP + CTP + L-glutamate(1-) + 2 H+ + phosphate | cytosol | 6.3.4.2 | 321956.5.peg.275 | -
dihydoorotic acid dehydrogenase (quinone8) | (S)-dihydroorotate + Ubiquinone-8 → Orotate + Ubiquinol-8 | cytosol | - | 321956.5.peg.1235 or 321956.5.peg.1653 | -
Orotidine-5-phosphate pyrophosphate phosphoribosyltransferase | Orotate + 5-Phospho-alpha-D-ribose 1-diphosphate → Orotidine 5-phosphate + Diphosphate | cytosol | - | 321956.5.peg.1237 | -
Orotidine-5-Phosphate Decarboxylase | H+ + Orotidine 5-phosphate → CO2 + UMP | cytosol | 4.1.1.23 | 321956.5.peg.1236 | -
dihydroorotic acid (menaquinone-8) | (S)-dihydroorotate + Menaquinone 8 → Menaquinol 8 + Orotate | cytosol | - | 321956.5.peg.1235 or 321956.5.peg.1653 | -
Fumarate dependent DHORD | (S)-dihydroorotate + Fumarate → Orotate + Succinate | cytosol | 1.3.98.1 | - | -
(S)-Dihydroorotateoxygen oxidoreductase | (S)-dihydroorotate + O2 → Hydrogen peroxide + Orotate | cytosol | 1.3.99.11 | 321956.5.peg.1235 or 321956.5.peg.1653 | -
Uridine Kinase (ATP:Uridine) | ATP + Uridine → ADP + H+ + UMP | cytosol | 2.7.1.213, 2.7.1.48 | 321956.5.peg.402 and 321956.5.peg.403 | -
uridine kinase (GTP:Uridine) | GTP + Uridine → GDP + H+ + UMP | cytosol | 2.7.1.48 | 321956.5.peg.402 and 321956.5.peg.403 | -
Urik3 | ITP(3-) + Uridine → H+ + IDP(3-) + UMP | cytosol | 2.7.1.48 | 321956.5.peg.402 and 321956.5.peg.403 | -
uridine kinase (dTTP:Uridine) | dTTP + Uridine → dTDP + H+ + UMP | cytosol | - | - | -
yUMP synthetase | alpha-D-Ribose 5-phosphate + uracil ⇌ H2O + Pseudouridine 5-phosphate | cytosol | - | (321956.5.peg.1069 and 321956.5.peg.342) or (321956.5.peg.588 and 321956.5.peg.686 and 321956.5.peg.808) | -

Genes: 321956.5.peg.1651, 321956.7.peg.923, 321956.7.peg.924, 321956.5.peg.842, 321956.7.peg.1006, 321956.7.peg.1007, 321956.5.peg.1648, 321956.5.peg.1649, 321956.7.peg.421, 321956.5.peg.809, 321956.5.peg.810, 321956.7.peg.950, 321956.7.peg.951, 321956.5.peg.275, 321956.5.peg.1235, 321956.5.peg.1653, 321956.5.peg.1650, 321956.7.peg.925, 321956.7.peg.926, 321956.5.peg.1236, 321956.5.peg.1237, 321956.5.peg.402, 321956.5.peg.403, 321956.5.peg.1069, 321956.5.peg.342, 321956.5.peg.588, 321956.5.peg.686, 321956.5.peg.808